One subsystem of SRR9275163.asm1 (Gibbons-Lab/2021_microbiome_course_data), a genome-scale metabolic model of an organism or community that the file does not name: 48 reactions and 23 genes.
The model file names no subsystems; reactions are grouped by the subsystem or pathway that their identifiers have in BiGG, VMH, KEGG or MetaCyc, so a group may be only a fragment of its pathway.

- 2 D-Alanine + ATP <=> ADP + D-Alanyl-D-alanine + H+ + Phosphate in the cytosol. D-alanine-D-alanine ligase (reversible) (EC 6.3.2.4), encoded by k141_17_17.
- D-Alanyl-D-alanine + ATP + UDP-N-acetylmuramoyl-L-alanyl-D-gamma-glutamyl-meso-2,6-diaminopimelate => ADP + H+ + Phosphate + UDP-N-acetylmuramoyl-L-alanyl-D-glutamyl-meso-2,6-diaminopimeloyl-D-alanyl-D-alanine in the cytosol. UDP-N-acetylmuramoyl-L-alanyl-D-glutamyl-meso-2,6-diaminopimeloyl-D-alanyl-D-alanine synthetase (EC 6.3.2.10), encoded by k141_32_29.
- Undecaprenyl phosphate + UDP-N-acetylmuramoyl-L-alanyl-D-glutamyl-meso-2,6-diaminopimeloyl-D-alanyl-D-alanine => Undecaprenyl-diphospho-N-acetylmuramoyl-L-alanyl-D-glutamyl-meso-2,6-diaminopimeloyl-D-alanyl-D-alanine + UMP in the cytosol. Phospho-N-acetylmuramoyl-pentapeptide-transferase (meso-2,6-diaminopimelate) (EC 2.7.8.13), encoded by k141_32_30.
- UDP-N-acetyl-D-glucosamine + Undecaprenyl-diphospho-N-acetylmuramoyl-L-alanyl-D-glutamyl-meso-2,6-diaminopimeloyl-D-alanyl-D-alanine => H+ + Undecaprenyl-diphospho-N-acetylmuramoyl-(N-acetylglucosamine)-L-ala-D-glu-meso-2,6-diaminopimeloyl-D-ala-D-ala + UDP in the cytosol. UDP-N-acetylglucosamine-N-acetylmuramyl-(pentapeptide)pyrophosphoryl-undecaprenol N-acetylglucosamine transferase (EC 2.4.1.227), encoded by k141_32_33.
- ATP [cytosol] + CoA [cytosol] + Decanoate (n-C10:0) [periplasm] + H+ [periplasm] => AMP [cytosol] + Decanoyl-CoA (n-C10:0CoA) [cytosol] + H+ [cytosol] + Diphosphate [cytosol]. Fatty-acid-CoA ligase (decanoate transport via vectoral Co-A coupling), encoded by k141_57_200 or k141_8_87.
- Decanoyl-CoA (n-C10:0CoA) + H2O => CoA + Decanoate (n-C10:0) + H+ in the cytosol. Fatty-acid-CoA thioesterase (decanoate) (EC 3.1.2.2), encoded by k141_20_41.
- ATP [cytosol] + CoA [cytosol] + Dodecanoate (n-C12:0) [periplasm] + H+ [periplasm] => AMP [cytosol] + Dodecanoyl-CoA (n-C12:0CoA) [cytosol] + H+ [cytosol] + Diphosphate [cytosol]. Fatty-acid-CoA ligase (dodecanoate transport via vectoral Co-A coupling), encoded by k141_57_200 or k141_8_87.
- Dodecanoyl-CoA (n-C12:0CoA) + H2O => CoA + Dodecanoate (n-C12:0) + H+ in the cytosol. Fatty-acid-CoA thioesterase (dodecanoate) (EC 3.1.2.2), encoded by k141_20_41.
- Acyl carrier protein + ATP + Dodecanoate (n-C12:0) => AMP + Dodecanoyl-ACP (n-C12:0ACP) + Diphosphate in the cytosol. Acyl-[acyl-carrier-protein] synthetase  (n-C12:0) (EC 6.2.1.), encoded by k141_47_9.
- Dodecanoyl-ACP (n-C12:0ACP) + H2O => Acyl carrier protein + Dodecanoate (n-C12:0) + H+ in the cytosol. Fatty-acyl-ACP hydrolase (EC 3.1.2.21), encoded by k141_18_8.
- Acyl carrier protein + ATP + Tetradecenoate (n-C14:1) => AMP + Diphosphate + Cis-tetradec-7-enoyl-[acyl-carrier protein] (n-C14:1) in the cytosol. Acyl-[acyl-carrier-protein] synthetase  (n-C14:1) (EC 6.2.1.20), encoded by k141_47_9.
- H2O + Cis-tetradec-7-enoyl-[acyl-carrier protein] (n-C14:1) => Acyl carrier protein + H+ + Tetradecenoate (n-C14:1) in the cytosol. Fatty-acyl-ACP hydrolase (EC 3.1.2.14), encoded by k141_18_8.
- Acyl carrier protein + ATP + Hexadecenoate (n-C16:1) => AMP + Cis-hexadec-9-enoyl-[acyl-carrier protein] (n-C16:1) + Diphosphate in the cytosol. Acyl-[acyl-carrier-protein] synthetase  (n-C16:1), encoded by k141_47_9.
- H2O + Cis-hexadec-9-enoyl-[acyl-carrier protein] (n-C16:1) => Acyl carrier protein + H+ + Hexadecenoate (n-C16:1) in the cytosol. Fatty-acyl-ACP hydrolase (EC 3.1.2.14), encoded by k141_18_8.
- Acyl carrier protein + ATP + Octanoate (n-C8:0) => AMP + Octanoyl-ACP (n-C8:0ACP) + Diphosphate in the cytosol. Acyl-[acyl-carrier-protein] synthetase  (n-C8:0) (EC 6.2.1.), encoded by k141_47_9.
- H2O + Octanoyl-ACP (n-C8:0ACP) => Acyl carrier protein + H+ + Octanoate (n-C8:0) in the cytosol. Fatty-acyl-ACP hydrolase (EC 3.1.2.21), no gene assigned.
- ATP [cytosol] + CoA [cytosol] + H+ [periplasm] + Tetradecanoate (n-C14:0) [periplasm] => AMP [cytosol] + H+ [cytosol] + Diphosphate [cytosol] + Tetradecanoyl-CoA (n-C14:0CoA) [cytosol]. Fatty-acid-CoA ligase (tetradecanoate transport via vectoral Co-A coupling), encoded by k141_57_200 or k141_8_87.
- H2O + Tetradecanoyl-CoA (n-C14:0CoA) => CoA + H+ + Tetradecanoate (n-C14:0) in the cytosol. Fatty-acid-CoA thioesterase (tetradecanoate) (EC 3.1.2.2), encoded by k141_20_41.
- ATP [cytosol] + CoA [cytosol] + H+ [periplasm] + Tetradecenoate (n-C14:1) [periplasm] => AMP [cytosol] + H+ [cytosol] + Diphosphate [cytosol] + Tetradecenoyl-CoA (n-C14:1CoA) [cytosol]. Fatty-acid-CoA ligase (tetradecenoate transport via vectoral Co-A coupling), encoded by k141_57_200 or k141_8_87.
- H2O + Tetradecenoyl-CoA (n-C14:1CoA) => CoA + H+ + Tetradecenoate (n-C14:1) in the cytosol. Fatty-acid-CoA thioesterase (tetradecenoate), encoded by k141_20_41.
- ATP [cytosol] + CoA [cytosol] + H+ [periplasm] + Hexadecanoate (n-C16:0) [periplasm] => AMP [cytosol] + H+ [cytosol] + Palmitoyl-CoA (n-C16:0CoA) [cytosol] + Diphosphate [cytosol]. Fatty-acid-CoA ligase (hexadecanoate transport via vectoral Co-A coupling), encoded by k141_57_200 or k141_8_87.
- H2O + Palmitoyl-CoA (n-C16:0CoA) => CoA + H+ + Hexadecanoate (n-C16:0) in the cytosol. Fatty-acid-CoA thioesterase (hexadecanoate) (EC 3.1.2.2, 3.1.2.22), encoded by k141_20_41.
- ATP [cytosol] + CoA [cytosol] + H+ [periplasm] + Hexadecenoate (n-C16:1) [periplasm] => AMP [cytosol] + H+ [cytosol] + Hexadecenoyl-CoA (n-C16:1CoA) [cytosol] + Diphosphate [cytosol]. Fatty-acid-CoA ligase (hexadecenoate transport via vectoral Co-A coupling), encoded by k141_57_200 or k141_8_87.
- H2O + Hexadecenoyl-CoA (n-C16:1CoA) => CoA + H+ + Hexadecenoate (n-C16:1) in the cytosol. Fatty-acid-CoA thioesterase (hexadecenoate), encoded by k141_20_41.
- ATP [cytosol] + CoA [cytosol] + H+ [periplasm] + Octadecanoate (n-C18:0) [periplasm] => AMP [cytosol] + H+ [cytosol] + Diphosphate [cytosol] + Stearoyl-CoA (n-C18:0CoA) [cytosol]. Fatty-acid-CoA ligase (octadecanoate transport via vectoral Co-A coupling), encoded by k141_57_200 or k141_8_87.
- H2O + Stearoyl-CoA (n-C18:0CoA) => CoA + H+ + Octadecanoate (n-C18:0) in the cytosol. Fatty-acid-CoA thioesterase (octadecanoate) (EC 3.1.2.2), encoded by k141_20_41.
- ATP [cytosol] + CoA [cytosol] + H+ [periplasm] + Octadecenoate (n-C18:1) [periplasm] => AMP [cytosol] + H+ [cytosol] + Octadecenoyl-CoA (n-C18:1CoA) [cytosol] + Diphosphate [cytosol]. Fatty-acid-CoA ligase (octadecenoate transport via vectoral Co-A coupling), encoded by k141_57_200 or k141_8_87.
- H2O + Octadecenoyl-CoA (n-C18:1CoA) => CoA + H+ + Octadecenoate (n-C18:1) in the cytosol. Fatty-acid-CoA thioesterase (octadecenoate), encoded by k141_20_41.
- ATP [cytosol] + CoA [cytosol] + H+ [periplasm] + Hexanoate (n-C6:0) [periplasm] => AMP [cytosol] + H+ [cytosol] + Hexanoyl-CoA (n-C6:0CoA) [cytosol] + Diphosphate [cytosol]. Fatty-acid-CoA ligase (hexanoate transport via vectoral Co-A coupling), encoded by k141_57_200 or k141_8_87.
- H2O + Hexanoyl-CoA (n-C6:0CoA) => CoA + H+ + Hexanoate (n-C6:0) in the cytosol. Fatty-acid-CoA thioesterase (hexanoate), encoded by k141_20_41.
- ATP [cytosol] + CoA [cytosol] + H+ [periplasm] + Octanoate (n-C8:0) [periplasm] => AMP [cytosol] + H+ [cytosol] + Octanoyl-CoA (n-C8:0CoA) [cytosol] + Diphosphate [cytosol]. Fatty-acid-CoA ligase (octanoate transport via vectoral Co-A coupling), encoded by k141_57_200 or k141_8_87.
- H2O + Octanoyl-CoA (n-C8:0CoA) => CoA + H+ + Octanoate (n-C8:0) in the cytosol. Fatty-acid-CoA thioesterase (octanoate), encoded by k141_20_41.
- Acetyl-CoA + D-Glucosamine 1-phosphate => N-Acetyl-D-glucosamine 1-phosphate + CoA + H+ in the cytosol. Glucosamine-1-phosphate N-acetyltransferase (EC 2.3.1.157, 2.3.1.4), encoded by k141_14_12.
- N-Acetyl-D-glucosamine 1-phosphate + H+ + UTP => Diphosphate + UDP-N-acetyl-D-glucosamine in the cytosol. UDP-N-acetylglucosamine diphosphorylase (EC 2.7.7.23), encoded by k141_14_12.
- Phosphoenolpyruvate + UDP-N-acetyl-D-glucosamine => Phosphate + UDP-N-acetyl-3-O-(1-carboxyvinyl)-D-glucosamine in the cytosol. UDP-N-acetylglucosamine 1-carboxyvinyltransferase (EC 2.5.1.7), encoded by k141_48_41.
- H+ + NADPH + UDP-N-acetyl-3-O-(1-carboxyvinyl)-D-glucosamine => NADP+ + UDP-N-acetylmuramate in the cytosol. UDP-N-acetylenolpyruvoylglucosamine reductase (EC 1.3.1.98), encoded by k141_23_22.
- L-Alanine + ATP + UDP-N-acetylmuramate => ADP + H+ + Phosphate + UDP-N-acetylmuramoyl-L-alanine in the cytosol. UDP-N-acetylmuramoyl-L-alanine synthetase (EC 6.3.2.8), encoded by k141_32_34.
- ATP + D-Glutamate + UDP-N-acetylmuramoyl-L-alanine => ADP + H+ + Phosphate + UDP-N-acetylmuramoyl-L-alanyl-D-glutamate in the cytosol. UDP-N-acetylmuramoyl-L-alanyl-D-glutamate synthetase (EC 6.3.2.9), encoded by k141_32_31.
- Meso-2,6-Diaminoheptanedioate + ATP + UDP-N-acetylmuramoyl-L-alanyl-D-glutamate => ADP + H+ + Phosphate + UDP-N-acetylmuramoyl-L-alanyl-D-gamma-glutamyl-meso-2,6-diaminopimelate in the cytosol. UDP-N-acetylmuramoyl-L-alanyl-D-glutamyl-meso-2,6-diaminopimelate synthetase (EC 6.3.2.13), encoded by k141_32_29 or k141_32_31 or k141_32_58.
- D-Glucose 1-phosphate + H+ + UTP => Diphosphate + UDPglucose in the cytosol. UTP-glucose-1-phosphate uridylyltransferase (irreversible) (EC 2.7.7.64, 2.7.7.9), encoded by k141_13_33 or k141_31_73.
- D-Fructose 6-phosphate + L-Glutamine => D-Glucosamine 6-phosphate + L-Glutamate in the cytosol. Glutamine-fructose-6-phosphate transaminase (EC 2.6.1.16), encoded by k141_36_7.
- D-Glucosamine 1-phosphate <=> D-Glucosamine 6-phosphate in the cytosol. Phosphoglucosamine mutase (EC 5.4.2.10), encoded by k141_36_19.
- D-Glutamate <=> L-Glutamate in the cytosol. Glutamate racemase (EC 5.1.1.3), encoded by k141_57_46.
- H2O + 1D-myo-Inositol 1-phosphate => Myo-Inositol + Phosphate in the cytosol. Myo-inositol 1-phosphatase (EC 3.1.3.25), encoded by k141_57_148.
- H2O + Undecaprenyl diphosphate => H+ + Phosphate + Undecaprenyl phosphate in the cytosol. Undecaprenyl-diphosphatase, encoded by k141_31_55.
- H2O + Undecaprenyl diphosphate => H+ + Phosphate + Undecaprenyl phosphate in the extracellular space. Undecaprenyl-diphosphatase (periplasm), encoded by k141_31_55.
- GDP-D-mannose + H2O => GMP + 2 H+ + D-Mannose 1-phosphate in the cytosol. GDP-mannose phyrophosphatase (EC 3.6.1.-, 3.6.1.21), no gene assigned.
- GDP + H+ + D-Mannose 1-phosphate => GDP-D-mannose + Phosphate in the cytosol. Mannose-1-phosphate guanylyltransferase (GDP) (EC 2.7.7.22), encoded by k141_8_79.

Genes: k141_47_9, k141_17_17, k141_18_8, k141_20_41, k141_57_200, k141_8_87, k141_14_12, k141_13_33, k141_31_73, k141_36_7, k141_57_46, k141_8_79, k141_57_148, k141_32_30, k141_36_19, k141_32_29, k141_32_31, k141_32_58, k141_48_41, k141_32_33, k141_32_34, k141_23_22, k141_31_55

Subsystem: Cell Envelope Biosynthesis